Lreu_from_iBT721 (Lactobacillus_reuteri_MM41A_GEM), a genome-scale metabolic model of GEM for L.reuteri by templateiBT721: subsystems with one or two reactions
The model file names no subsystems; reactions are grouped by the subsystem or pathway that their identifiers have in BiGG, VMH, KEGG or MetaCyc, so a group may be only a fragment of its pathway.

- 4-Methyl-2-oxopentanoate + H+ + NADH ⇌ L 2 hydroxyisocaproate + NAD+ in the cytosol. L 2 hydroxyisocaproate dehydrogenase, encoded by MBLCLPDI_00210 or lp_2349_missing or lp_0350_missing.
Subsystem: Amino Acid Metabolism

- Acetyl-CoA + ATP(4-) + Bicarbonate → ADP + H+ + Malonyl-CoA + phosphate in the cytosol. acetyl CoA carboxylase (EC 6.4.1.2), encoded by (lp_0592_missing and (lp_0362_missing or lp_0589_missing) and lp_0590_missing and lp_0591_missing and (MBLCLPDI_00822 or lp_0854_missing)) or (MBLCLPDI_01078 and (lp_1676_missing or lp_0362_missing) and MBLCLPDI_01080 and MBLCLPDI_01079 and (MBLCLPDI_00822 or lp_0854_missing)).
Subsystem: Membrane Lipid Metabolism

- 2-Oxobutanoate + H+ + pyruvate → (S)-2-Aceto-2-hydroxybutanoate + CO2 in the cytosol. 2 aceto 2 hydroxybutanoate synthase (EC 2.2.1.6), encoded by MBLCLPDI_00138.
- H+ + 2 pyruvate → (S)-2-Acetolactate + CO2 in the cytosol. acetolactate synthase Also catalyzes ACHBS (EC 2.2.1.6), encoded by MBLCLPDI_00138.
Subsystem: Valine, leucine, and isoleucine metabolism

- (S)-2-Acetolactate + H+ → (R)-Acetoin + CO2 in the cytosol. acetolactate decarboxylase (EC 4.1.1.5), encoded by MBLCLPDI_00139.
Subsystem: Carbohydrate Metabolism

- 5-amino-1-(5-phospho-D-ribosyl)imidazole + H2O → 4-Amino-5-hydroxymethyl-2-methylpyrimidine + Glycolaldehyde + 0.5 O2 + phosphate in the cytosol. 4 amino 5 hydroxymethyl 2 methylpyrimidine synthetase, encoded by lp_3492_missing or lp_1072_missing or MBLCLPDI_00098.
- ATP(4-) + Thiamin → AMP + H+ + Thiamine diphosphate in the cytosol. thiamine diphosphokinase (EC 2.7.6.2), encoded by MBLCLPDI_01298.
Subsystem: Thiamine metabolism

- 5-amino-1-(5-phospho-D-ribosyl)imidazole + CO2 → 5-amino-1-(5-phospho-D-ribosyl)imidazole-4-carboxylate + H+ in the cytosol. phosphoribosylaminoimidazole carboxylase (EC 4.1.1.21), encoded by (MBLCLPDI_00141 and MBLCLPDI_00140) or (MBLCLPDI_01598 and MBLCLPDI_00140).
Subsystem: IMP Biosynthesis

- cellobiose [extracellular space] + Phosphoenolpyruvate [cytosol] → 6-Phospho-beta-D-glucosyl-(1,4)-D-glucose [cytosol] + pyruvate [cytosol]. cellobiose transport via PEPPyr PTS, encoded by (((lp_3008_missing and lp_3009_missing and lp_3010_missing) or (lp_2780_missing and lp_2781_missing)) and MBLCLPDI_01476 and MBLCLPDI_00506) or (MBLCLPDI_01476 and MBLCLPDI_00506).
Subsystem: Transport, Inner Membrane

- O-Acetyl-L-serine + Hydrogen sulfide → Acetate + L-Cysteine + H+ in the cytosol. cysteine synthase (EC 2.5.1.47, 2.5.1.65), encoded by MBLCLPDI_01711.
Subsystem: Cysteine Metabolism

- 2 H+ [cytosol] + Menaquinol 7 [cytosol] + 0.5 O2 [cytosol] → H2O [cytosol] + 2 H+ [extracellular space] + Menaquinone 7 [cytosol]. menaquinol oxidase 71 protons, encoded by (MBLCLPDI_00555 and MBLCLPDI_00556) and MBLCLPDI_00557 and MBLCLPDI_00558.
- H+ + Menaquinone 7 + NADH → Menaquinol 7 + NAD+ in the cytosol. NADH dehydrogenase Menaquinone 7 no proton, encoded by MBLCLPDI_00559 or lp_1069_missing.
Subsystem: Membrane bioenergetics

- Cytidine + ITP → CMP + H+ + IDP in the cytosol. cytidine kinase ITP (EC 2.7.1.48), encoded by MBLCLPDI_01350.
- ITP + Uridine → H+ + IDP + UMP in the cytosol. uridine kinase ITPUridine (EC 2.7.1.48), encoded by MBLCLPDI_01350.
Subsystem: Pyrimidine metabolism

- Dihydroneopterin → 2-Amino-4-hydroxy-6-hydroxymethyl-7,8-dihydropteridine + Glycolaldehyde in the cytosol. dihydroneopterin aldolase, encoded by MBLCLPDI_01416.
Subsystem: Folate biosynthesis

- 2-Amino-4-hydroxy-6-hydroxymethyl-7,8-dihydropteridine diphosphate + 4-Aminobenzoate → Dihydropteroate + Diphosphate in the cytosol. dihydropteroate synthase, encoded by MBLCLPDI_01411.
Subsystem: Tetrahydramethanopterin Biosynthesis

- ATP(4-) + Deoxyinosine → ADP + dIMP in the cytosol. deoxyinosine kinase, encoded by MBLCLPDI_01655 or MBLCLPDI_01425.
Subsystem: Nucleotides and nucleic acids

- N Formyl L methionine + H2O → Formate + L-Methionine in the cytosol. formylmethionine deformylase (EC 3.5.1.31), encoded by MBLCLPDI_01359 or MBLCLPDI_00712.
Subsystem: Amino acids and related molecules

- Fumarate + H2O ⇌ L-Malate in the cytosol. fumarase (EC 4.2.1.2), encoded by MBLCLPDI_01689.
Subsystem: Citric Acid Cycle

- alpha-D-Galactose 1-phosphate + H+ + UTP ⇌ Diphosphate + UDPgalactose in the cytosol. galactose 1 phosphate uridylyltransferase (EC 2.7.7.10, 2.7.7.64), encoded by MBLCLPDI_01932.
- H2O + Raffinose → D-Galactose + Sucrose in the cytosol. Raffinose galactohydrolase (EC 3.2.1, 3.2.1.22), encoded by MBLCLPDI_00997.
Subsystem: Galactose metabolism

- L-Serine + 5,6,7,8-Tetrahydrofolate ⇌ Glycine + H2O + 5,10-Methylenetetrahydrofolate in the cytosol. glycine hydroxymethyltransferase, reversible (EC 2.1.2.1), encoded by MBLCLPDI_00504.
- L-Serine → Ammonium + pyruvate in the cytosol. L serine deaminase (EC 4.3.1.15, 4.3.1.17, 4.3.1.19), encoded by MBLCLPDI_01201 and MBLCLPDI_01200.
Subsystem: Glycine and Serine Metabolism

- ATP(4-) + L-Glutamate + Ammonium → ADP + L-Glutamine + H+ + phosphate in the cytosol. glutamine synthetase (EC 6.3.1.2), encoded by MBLCLPDI_01337.
Subsystem: Glutamate metabolism

- ATP(4-) + (R)-Glycerate → 3-Phospho-D-glycerate + ADP + H+ in the cytosol. glycerate kinase (EC 2.7.1.31), encoded by MBLCLPDI_00704.
Subsystem: Glyoxylate Metabolism

- CoA + H+ + Hydroxymethylglutaryl-CoA ⇌ Acetoacetyl-CoA + Acetyl-CoA + H2O in the cytosol. Hydroxymethylglutaryl CoA synthase (EC 2.3.3.10), encoded by MBLCLPDI_00761.
Subsystem: Cholesterol metabolism

- Maltose + phosphate ⇌ beta D-Glucose 1-phosphate + D-Glucose in the cytosol. Maltose phosphorylase, encoded by lp_0181_missing or lp_0028_missing or MBLCLPDI_00059 or lp_3530_missing.
Subsystem: Starch and sucrose metabolism

- H+ + Nicotinate + 5-Phospho-alpha-D-ribose 1-diphosphate → Nicotinate D-ribonucleotide + Diphosphate in the cytosol. NAPRTase (EC 2.4.2.11), encoded by MBLCLPDI_00168 or MBLCLPDI_00310.
Subsystem: Nicotinate and nicotinamide metabolism

- H+ + NADH + Nitrate → H2O + NAD+ + Nitrite in the cytosol. nitrate reductase NADH, encoded by MBLCLPDI_01103 and MBLCLPDI_01102 and MBLCLPDI_01101 and MBLCLPDI_01100.
- H+ + NADPH + Nitrate → H2O + NADP+ + Nitrite in the cytosol. nitrate reductase NADPH, encoded by MBLCLPDI_01103 and MBLCLPDI_01102 and MBLCLPDI_01101 and MBLCLPDI_01100.
Subsystem: Nitrogen metabolism

- beta-D-glucose 6-phosphate ⇌ beta D-Glucose 1-phosphate in the cytosol. b phosphoglucomutase (EC 5.4.2.6), encoded by MBLCLPDI_00060 or lp_0066_missing.
Subsystem: Carbohydrates and related molecules

- 2-Oxoglutarate + L-Phenylalanine ⇌ L-Glutamate + Phenylpyruvate in the cytosol. phenylalanine transaminase (EC 2.6.1.1, 2.6.1.5, 2.6.1.57), encoded by MBLCLPDI_00048 or MBLCLPDI_00699 or lp_1739_missing.
- 2-Oxoglutarate + L-Tyrosine ⇌ 3-(4-Hydroxyphenyl)pyruvate + L-Glutamate in the cytosol. tyrosine transaminase (EC 2.6.1.1, 2.6.1.5, 2.6.1.57), encoded by MBLCLPDI_00048 or MBLCLPDI_00699 or lp_1739_missing.
Subsystem: Tyrosine, Tryptophan, and Phenylalanine Metabolism

- H2O + Diphosphate → H+ + 2 phosphate in the cytosol. inorganic diphosphatase (EC 3.6.1.1), encoded by MBLCLPDI_00873.
Subsystem: Anaplerotic Reactions

- ATP(4-) + Diphosphate → ADP + Inorganic triphosphate in the cytosol. polyphosphate kinase, encoded by MBLCLPDI_00366.
- H+ + NADPH + Oxidized thioredoxin → NADP+ + Reduced thioredoxin in the cytosol. thioredoxin reductase NADPH (EC 1.6.4.5, 1.8.1.9), encoded by MBLCLPDI_01813 or MBLCLPDI_00407.
Subsystem: Oxidative Phosphorylation

- D-4'-Phosphopantothenate + CTP + L-Cysteine → N-((R)-4-Phosphopantothenoyl)-L-cysteine + CDP + H+ + phosphate in the cytosol. phosphopantothenate cysteine ligase (EC 6.3.2.5), encoded by MBLCLPDI_01306.
Subsystem: Vitamins and Cofactor Biosynthesis

- ATP(4-) + alpha-D-Ribose 5-phosphate ⇌ AMP + H+ + 5-Phospho-alpha-D-ribose 1-diphosphate in the cytosol. phosphoribosylpyrophosphate synthetase (EC 2.7.6.1), encoded by MBLCLPDI_00239 or MBLCLPDI_00691.
Subsystem: Histidine metabolism

- alpha-D-Ribose 5-phosphate + Uracil → H2O + Pseudouridine 5'-phosphate in the cytosol. pseudouridylate synthase, encoded by MBLCLPDI_01016 or MBLCLPDI_01985 or MBLCLPDI_01604 or MBLCLPDI_00845 or MBLCLPDI_01678 or lp_1319_missing or MBLCLPDI_00786 or MBLCLPDI_00650.
Subsystem: Translation

- NAD+ + D-Sorbitol → D-Fructose + H+ + NADH in the cytosol. D sorbitol dehydrogenase (EC 1.1.1.14, 1.1.1.15), encoded by MBLCLPDI_02022.
Subsystem: Fructose and mannose metabolism

- Phosphoenolpyruvate [cytosol] + D-Sorbitol [extracellular space] → pyruvate [cytosol] + D-Sorbitol 6-phosphate [cytosol]. D sorbitol transport via PEPPyr PTS, encoded by ((lp_3652_missing and lp_3653_missing and lp_3654_missing) or (lp_3618_missing and lp_3619_missing and lp_3620_missing)) and MBLCLPDI_01476 and MBLCLPDI_00506.
Subsystem: PEP-dependent transporter

- 2-Oxoglutarate + L-Tryptophan ⇌ L-Glutamate + Indolepyruvate in the cytosol. tryptophan transaminase (EC 2.6.1.27), encoded by MBLCLPDI_00048 or MBLCLPDI_00699.
Subsystem: Tryptophan metabolism

- ATP(4-) + L-Lysine + UDP-N-acetylmuramoyl-L-alanyl-D-glutamate → ADP + 2 H+ + phosphate + UDP N acetylmuramoyl L alanyl D glutamyl L lysine in the cytosol. UDP N acetylmuramoyl L alanyl D glutamate lysine synthetase alpha glutamate (EC 6.3.2.7), encoded by MBLCLPDI_00499.
- D Alanyl D lactate + ATP(4-) + UDP-N-acetylmuramoyl-L-alanyl-D-gamma-glutamyl-meso-2,6-diaminopimelate → ADP + H+ + phosphate + UDP N acetylmuramoyl L alanyl D glutamyl meso 2 6 diaminopimeloyl D alanyl D lactate in the cytosol. UDP N acetylmuramoyl L alanyl D glutamyl meso 2 6 diaminopimeloyl D alanyl D lactate synthetase, encoded by MBLCLPDI_00261.
Subsystem: Peptidoglycan Metabolism